Valine, leucine and isoleucine degradation in an organism or community that the file does not name
Subsystem of SRR9205718.asm1 (Gibbons-Lab/2021_microbiome_course_data), a genome-scale metabolic model of an organism or community that the file does not name. It holds 8 reactions and 9 genes.
The model file names no subsystems; reactions are grouped by the subsystem or pathway that their identifiers have in BiGG, VMH, KEGG or MetaCyc, so a group may be only a fragment of its pathway.

reaction | equation | compartment | EC | gene rule | PMID
ECOAH9ir: 2 Methylprop 2 enoyl CoA  2 Methylbut 2 enoyl CoA | Trans-2-Methylbut-2-enoyl-CoA + H2O → (S)-3-Hydroxy-2-methylbutyryl-CoA | cytosol | 4.2.1.17 | k141_155_66 | -
HACD9: 3 hydroxyacyl CoA dehydrogenase  2 Methylacetoacetyl CoA | (S)-3-Hydroxy-2-methylbutyryl-CoA + Nicotinamide adenine dinucleotide ⇌ 2-Methyl-3-acetoacetyl-CoA + H+ + Nicotinamide adenine dinucleotide - reduced | cytosol | 1.1.1.178, 1.1.1.35 | k141_67_295 | -
MACCOAT: 2-Methylacetyl-CoA thiolase | 2-Methyl-3-acetoacetyl-CoA + Coenzyme A → Acetyl-CoA + Propanoyl-CoA | cytosol | 2.3.1.16, 2.3.1.9 | - | -
MCCC: Methylcrotonoyl-CoA carboxylase | 3-Methylbut-2-enoyl-CoA + ATP + Bicarbonate → 3-Methylglutaconyl-CoA + ADP + H+ + Phosphate | cytosol | 6.4.1.4 | (k141_122_320 and k141_170_6) or (k141_170_6 and k141_41_104) | -
MGCH: Methylglutaconyl-CoA hydratase | 3-Methylglutaconyl-CoA + H2O ⇌ Hydroxymethylglutaryl CoA | cytosol | 4.2.1.18 | - | -
OIVD1r: 2-oxoisovalerate dehydrogenase (acylating; 4-methyl-2-oxopentaoate) | 4-Methyl-2-oxopentanoate + Coenzyme A + Nicotinamide adenine dinucleotide ⇌ CO2 + Isovaleryl-CoA + Nicotinamide adenine dinucleotide - reduced | cytosol | 1.2.1.25 | (k141_157_97 and k141_23_31) or (k141_23_31 and k141_23_32) or (k141_23_31 and k141_24_57) or (k141_157_97 and k141_23_31 and k141_23_32) or (k141_23_31 and k141_23_32 and k141_24_57) | -
OIVD2: 2-oxoisovalerate dehydrogenase (acylating; 3-methyl-2-oxobutanoate) | 3-Methyl-2-oxobutanoate + Coenzyme A + Nicotinamide adenine dinucleotide → CO2 + Isobutyryl-CoA + Nicotinamide adenine dinucleotide - reduced | cytosol | 1.2.1.25 | (k141_157_97 and k141_23_31) or (k141_23_31 and k141_23_32) or (k141_23_31 and k141_24_57) or (k141_157_97 and k141_23_31 and k141_23_32) or (k141_23_31 and k141_23_32 and k141_24_57) | -
OIVD3: 2-oxoisovalerate dehydrogenase (acylating; 3-methyl-2-oxopentanoate) | (S)-3-Methyl-2-oxopentanoate + Coenzyme A + Nicotinamide adenine dinucleotide → 2-Methylbutanoyl-CoA + CO2 + Nicotinamide adenine dinucleotide - reduced | cytosol | 1.2.1.25 | (k141_157_97 and k141_23_31) or (k141_23_31 and k141_23_32) or (k141_23_31 and k141_24_57) or (k141_157_97 and k141_23_31 and k141_23_32) or (k141_23_31 and k141_23_32 and k141_24_57) | -

Genes: k141_155_66, k141_67_295, k141_122_320, k141_170_6, k141_41_104, k141_157_97, k141_23_31, k141_23_32, k141_24_57